Metabolic pathways - Paenibacillus sp. FSL H7-0357 (part 6 of 7)
KEGG pathway paeh01100
Organism: Paenibacillus sp. FSL H7-0357 (Prokaryotes > Bacteria > Bacilli > Paenibacillus)
Projected from a reference pathway through KEGG orthologs, so not all of it need apply to this organism.

Further reactions
  dUMP <=> dCMP. dCMP + H2O <=> dUMP + Ammonia (R01663, EC 3.5.4.12). Catalysed by dCMP deaminase: H70357_27175.
  dUTP <=> UTP. UTP + Formate <=> dUTP + CO2 + H2O (R11635, EC 1.1.98.6). Catalysed by ribonucleoside-triphosphate reductase (formate): H70357_02370.
  CTP <=> dCTP. CTP + Formate <=> dCTP + CO2 + H2O (R11636, EC 1.1.98.6). Catalysed by ribonucleoside-triphosphate reductase (formate): H70357_02370.
  L-Serine <=> Dehydroalanine. L-Serine <=> Dehydroalanine + H2O (R00590, EC 4.3.1.17). Catalysed by L-serine dehydratase: H70357_02235, H70357_02240, H70357_30105.
  L-Serine <=> 5,10-Methylenetetrahydromethanopterin. L-Serine + 5,6,7,8-Tetrahydromethanopterin <=> 5,10-Methylenetetrahydromethanopterin + Glycine + H2O (R09099, EC 2.1.2.1). Catalysed by glycine hydroxymethyltransferase: H70357_32920.
  Chitobiose <=> N-Acetyl-D-glucosamine. Chitobiose + H2O <=> 2 N-Acetyl-D-glucosamine (R00022, EC 3.2.1.52). Catalysed by beta-N-acetylhexosaminidase: H70357_01365, H70357_08040, H70357_16820.
  Chitobiose <=> N-Acetyl-alpha-D-glucosamine 1-phosphate. Chitobiose + Orthophosphate <=> N-Acetyl-D-glucosamine + N-Acetyl-alpha-D-glucosamine 1-phosphate (R09942, EC 2.4.1.280). Catalysed by N,N'-diacetylchitobiose phosphorylase: H70357_01025.
  Uroporphyrinogen I <=> Coproporphyrinogen I. Uroporphyrinogen I <=> Coproporphyrinogen I + 4 CO2 (R04972, EC 4.1.1.37). Catalysed by uroporphyrinogen decarboxylase: H70357_12745.
  Heme <=> Heme O. Heme + H2O + trans,trans-Farnesyl diphosphate <=> Heme O + Diphosphate (R07411, EC 2.5.1.141). Catalysed by heme o synthase: H70357_29185.
  Heme O <=> Heme A. Heme O + H2O + 2 Acceptor <=> Heme A + 2 Reduced acceptor (R07412, EC 1.17.99.9). Catalysed by heme a synthase: H70357_29130.
  Hydroxyproline <=> L-1-Pyrroline-3-hydroxy-5-carboxylate. Hydroxyproline + NAD+ <=> L-1-Pyrroline-3-hydroxy-5-carboxylate + NADH + H+ (R03291, EC 1.5.1.2). Catalysed by pyrroline-5-carboxylate reductase: H70357_22080, H70357_23395.
  Hydroxyproline <=> L-1-Pyrroline-3-hydroxy-5-carboxylate. Hydroxyproline + NADP+ <=> L-1-Pyrroline-3-hydroxy-5-carboxylate + NADPH + H+ (R03293, EC 1.5.1.2). Catalysed by pyrroline-5-carboxylate reductase: H70357_22080, H70357_23395.
  alpha-D-Ribose 1-phosphate <=> D-Ribose 5-phosphate (R01057, EC 5.4.2.2, 5.4.2.7). Catalysed by phosphoglucomutase: H70357_05470, H70357_32805; phosphopentomutase: H70357_24345.
  UMP <=> UTP. UTP + H2O <=> UMP + Diphosphate (R00662, EC 3.6.1.-). Catalysed by nucleoside triphosphate pyrophosphatase: H70357_27820.
  UMP <=> Uridine. UMP + H2O <=> Uridine + Orthophosphate (R00963, EC 3.1.3.5, 3.1.3.-). Catalysed by 5'-nucleotidase: H70357_10430; 2',3'-cyclic-nucleotide 2'-phosphodiesterase / 3'-nucleotidase / 5'-nucleotidase: H70357_09970; pyrimidine 5'-nucleotidase: H70357_07035.
  UMP <=> Uracil. UMP + Diphosphate <=> Uracil + 5-Phospho-alpha-D-ribose 1-diphosphate (R00966, EC 2.4.2.9). Catalysed by uracil phosphoribosyltransferase: H70357_32915; pyrimidine operon attenuation protein / uracil phosphoribosyltransferase: H70357_26465.
  UMP <=> Uridine. UTP + Uridine <=> UDP + UMP (R00967). Catalysed by uridine kinase: H70357_01260, H70357_16625.
  UMP <=> Uridine. GTP + Uridine <=> GDP + UMP (R00968, EC 2.7.1.48). Catalysed by uridine kinase: H70357_01260, H70357_16625.
  UMP <=> Uridine. ITP + Uridine <=> IDP + UMP (R00970). Catalysed by uridine kinase: H70357_01260, H70357_16625.
  UMP <=> Uridine. dGTP + Uridine <=> dGDP + UMP (R01880). Catalysed by uridine kinase: H70357_01260, H70357_16625.
  UMP <=> Uridine. dTTP + Uridine <=> dTDP + UMP (R02097). Catalysed by uridine kinase: H70357_01260, H70357_16625.
  UMP <=> Uridine. dCTP + Uridine <=> dCDP + UMP (R02327). Catalysed by uridine kinase: H70357_01260, H70357_16625.
  UMP <=> Uridine. dUTP + Uridine <=> dUDP + UMP (R02332). Catalysed by uridine kinase: H70357_01260, H70357_16625.
  Thiamin diphosphate <=> Thiamin monophosphate. Thiamin diphosphate + H2O <=> Thiamin monophosphate + Orthophosphate (R00615, EC 3.6.1.-). Catalysed by ribosome biogenesis GTPase / thiamine phosphate phosphatase: H70357_15070, H70357_20510.
  Thiamin diphosphate <=> Thiamin triphosphate. Thiamin diphosphate + ADP <=> Thiamin triphosphate + AMP (R11319, EC 2.7.4.3). Catalysed by adenylate kinase: H70357_31895.
  Inositol 1-phosphate <=> myo-Inositol. Inositol 1-phosphate + H2O <=> myo-Inositol + Orthophosphate (R01185, EC 3.1.3.25). Catalysed by myo-inositol-1(or 4)-monophosphatase: H70357_03095.
  myo-Inositol <=> 2,4,6/3,5-Pentahydroxycyclohexanone. myo-Inositol + NAD+ <=> 2,4,6/3,5-Pentahydroxycyclohexanone + NADH + H+ (R01183, EC 1.1.1.18). Catalysed by myo-inositol 2-dehydrogenase / D-chiro-inositol 1-dehydrogenase: H70357_33275.
  Links Menaquinol and Menaquinone. 2 Menaquinol + Oxygen + n H+ <=> 2 Menaquinone + 2 H2O + n H+ (R09492, EC 7.1.1.5). Catalysed by cytochrome aa3-600 menaquinol oxidase subunit II: H70357_05095; cytochrome aa3-600 menaquinol oxidase subunit I: H70357_05090; cytochrome aa3-600 menaquinol oxidase subunit III: H70357_05085; cytochrome aa3-600 menaquinol oxidase subunit IV: H70357_05080.
  Menaquinone <=> Menaquinol. Menaquinone + H+ + NADH <=> Menaquinol + NAD+ (R02964, EC 1.6.5.2). Catalysed by NAD(P)H dehydrogenase (quinone): H70357_34165; NAD(P)H dehydrogenase (quinone): H70357_16865, H70357_34155.
  2-Polyprenyl-6-methoxy-1,4-benzoquinone <=> 2-Polyprenyl-3-methyl-6-methoxy-1,4-benzoquinone. 2-Polyprenyl-6-methoxy-1,4-benzoquinone + S-Adenosyl-L-methionine <=> 2-Polyprenyl-3-methyl-6-methoxy-1,4-benzoquinone + S-Adenosyl-L-homocysteine (R08774). Catalysed by demethylmenaquinone methyltransferase / 2-methoxy-6-polyprenyl-1,4-benzoquinol methylase: H70357_23670.
  Links Ubiquinol and Ubiquinone. 2 Ubiquinol + Oxygen + 4 H+ <=> 2 Ubiquinone + 2 H2O + 4 H+ (R11325, EC 7.1.1.7). Catalysed by cytochrome bd ubiquinol oxidase subunit I: H70357_35140; cytochrome bd ubiquinol oxidase subunit II: H70357_35135.
  meso-2,6-Diaminoheptanedioate <=> UDP-N-acetylmuramoyl-L-alanyl-gamma-D-glutamyl-meso-2,6-diaminopimelate. ATP + UDP-N-acetylmuramoyl-L-alanyl-D-glutamate + meso-2,6-Diaminoheptanedioate <=> ADP + Orthophosphate + UDP-N-acetylmuramoyl-L-alanyl-gamma-D-glutamyl-meso-2,6-diaminopimelate (R02788, EC 6.3.2.13). Catalysed by UDP-N-acetylmuramoyl-L-alanyl-D-glutamate--2,6-diaminopimelate ligase: H70357_26620.
  UDP-N-acetylmuramoyl-L-alanyl-gamma-D-glutamyl-meso-2,6-diaminopimelate <=> UDP-N-acetylmuramoyl-L-alanyl-D-glutamyl-6-carboxy-L-lysyl-D-alanyl-D-alanine. ATP + UDP-N-acetylmuramoyl-L-alanyl-gamma-D-glutamyl-meso-2,6-diaminopimelate + D-Alanyl-D-alanine <=> ADP + Orthophosphate + UDP-N-acetylmuramoyl-L-alanyl-D-glutamyl-6-carboxy-L-lysyl-D-alanyl-D-alanine (R04617, EC 6.3.2.10). Catalysed by UDP-N-acetylmuramoyl-tripeptide--D-alanyl-D-alanine ligase: H70357_26615.
  UDP-N-acetylmuramoyl-L-alanyl-D-glutamyl-6-carboxy-L-lysyl-D-alanyl-D-alanine <=> Undecaprenyl-diphospho-N-acetylmuramoyl-L-alanyl-D-glutamyl-meso-2,6-diaminopimeloyl-D-alanyl-D-alanine. UDP-N-acetylmuramoyl-L-alanyl-D-glutamyl-6-carboxy-L-lysyl-D-alanyl-D-alanine + di-trans,poly-cis-Undecaprenyl phosphate <=> UMP + Undecaprenyl-diphospho-N-acetylmuramoyl-L-alanyl-D-glutamyl-meso-2,6-diaminopimeloyl-D-alanyl-D-alanine (R05630, EC 2.7.8.13). Catalysed by phospho-N-acetylmuramoyl-pentapeptide-transferase: H70357_26610.
  Undecaprenyl-diphospho-N-acetylmuramoyl-L-alanyl-D-glutamyl-meso-2,6-diaminopimeloyl-D-alanyl-D-alanine <=> Undecaprenyl-diphospho-N-acetylmuramoyl-(N-acetylglucosamine)-L-alanyl-D-glutamyl-meso-2,6-diaminopimeloyl-D-alanyl-D-alanine. Undecaprenyl-diphospho-N-acetylmuramoyl-L-alanyl-D-glutamyl-meso-2,6-diaminopimeloyl-D-alanyl-D-alanine + UDP-N-acetyl-alpha-D-glucosamine <=> Undecaprenyl-diphospho-N-acetylmuramoyl-(N-acetylglucosamine)-L-alanyl-D-glutamyl-meso-2,6-diaminopimeloyl-D-alanyl-D-alanine + UDP (R05032, EC 2.4.1.227). Catalysed by UDP-N-acetylglucosamine--N-acetylmuramyl-(pentapeptide) pyrophosphoryl-undecaprenol N-acetylglucosamine transferase: H70357_26595.
  Sucrose <=> D-Glucose + D-Fructose. Sucrose + H2O <=> D-Fructose + D-Glucose (R00801, EC 3.2.1.10, 3.2.1.20, 3.2.1.26). Catalysed by oligo-1,6-glucosidase: H70357_10205, H70357_28465; alpha-glucosidase: H70357_02560; beta-fructofuranosidase: H70357_09210.
  D-Glucose <=> Sucrose. D-Glucose + Levan <=> Sucrose + Levan (R05140, EC 2.4.1.10). Catalysed by levansucrase: H70357_04830.
  Sucrose <=> D-Glucose 1-phosphate. Sucrose + Orthophosphate <=> D-Fructose + D-Glucose 1-phosphate (R00803, EC 2.4.1.7). Catalysed by sucrose phosphorylase: H70357_08440.
  alpha,alpha'-Trehalose 6-phosphate <=> D-Glucose. H2O + alpha,alpha'-Trehalose 6-phosphate <=> D-Glucose + D-Glucose 6-phosphate (R00837, EC 3.2.1.93). Catalysed by trehalose-6-phosphate hydrolase: H70357_13720.
  Cellobiose <=> D-Glucose. Cellobiose + H2O <=> 2 D-Glucose (R00306, EC 3.2.1.21). Catalysed by beta-glucosidase: H70357_01135, H70357_08645, H70357_08785, H70357_15780, H70357_23835, H70357_27955, H70357_30725; beta-glucosidase: H70357_08165, H70357_08230.
  Cellobiose <=> D-Glucose 1-phosphate. Cellobiose + Orthophosphate <=> D-Glucose 1-phosphate + D-Glucose (R00952, EC 2.4.1.20). Catalysed by cellobiose phosphorylase: H70357_09295, H70357_14600, H70357_27245.
  Cellulose <=> Cellodextrin. Cellulose + H2O <=> Cellulose + Cellodextrin (R11307, EC 3.2.1.4). Catalysed by endoglucanase: H70357_27375.
  Cellodextrin <=> Cellobiose. Cellodextrin + (n-2) H2O <=> (n-2) D-Glucose + Cellobiose (R02887, EC 3.2.1.21). Catalysed by beta-glucosidase: H70357_01135, H70357_08645, H70357_08785, H70357_15780, H70357_23835, H70357_27955, H70357_30725; beta-glucosidase: H70357_08165, H70357_08230.
  Cellodextrin <=> Cellobiose (R11308, EC 3.2.1.4). Catalysed by endoglucanase: H70357_27375.
  beta-D-Glucoside <=> D-Glucose. beta-D-Glucoside + H2O <=> D-Glucose + ROH (R03527, EC 3.2.1.21). Catalysed by beta-glucosidase: H70357_01135, H70357_08645, H70357_08785, H70357_15780, H70357_23835, H70357_27955, H70357_30725; beta-glucosidase: H70357_08165, H70357_08230.
  D-Glucuronolactone <=> D-Glucarate. D-Glucuronolactone + NAD+ + 2 H2O <=> D-Glucarate + NADH + H+ (R02957, EC 1.2.1.3). Catalysed by aldehyde dehydrogenase (NAD+): H70357_33630.
  L-Xylulose <=> L-Xylulose 1-phosphate. ATP + L-Xylulose <=> ADP + L-Xylulose 1-phosphate (R01902, EC 2.7.1.5). Catalysed by rhamnulokinase: H70357_13750, H70357_20775.
  L-Xylulose 1-phosphate <=> Glycolaldehyde. L-Xylulose 1-phosphate <=> Glycerone phosphate + Glycolaldehyde (R01785, EC 4.1.2.19). Catalysed by rhamnulose-1-phosphate aldolase: H70357_20765.
  L-Arabinose <=> L-Ribulose (R01761, EC 5.3.1.4). Catalysed by L-arabinose isomerase: H70357_27020.
  O-Succinyl-L-homoserine <=> 2-Oxobutanoate. O-Succinyl-L-homoserine + H2O <=> 2-Oxobutanoate + Succinate + Ammonia (R00999, EC 2.5.1.48). Catalysed by cystathionine gamma-synthase: H70357_09955.
  O-Succinyl-L-homoserine <=> L-Homocysteine. O-Succinyl-L-homoserine + Hydrogen sulfide <=> L-Homocysteine + Succinate (R01288, EC 2.5.1.48). Catalysed by cystathionine gamma-synthase: H70357_09955.
  Indole-3-acetaldehyde <=> Indole-3-acetate. Indole-3-acetaldehyde + NAD+ + H2O <=> Indole-3-acetate + NADH + H+ (R02678, EC 1.2.1.3). Catalysed by aldehyde dehydrogenase (NAD+): H70357_33630.
  (Indol-3-yl)acetamide <=> Indole-3-acetate. (Indol-3-yl)acetamide + H2O <=> Indole-3-acetate + Ammonia (R03096, EC 3.5.1.4). Catalysed by amidase: H70357_04730, H70357_07400, H70357_14290, H70357_19095.
  Formylanthranilate <=> Anthranilate. Formylanthranilate + H2O <=> Formate + Anthranilate (R00988, EC 3.5.1.9). Catalysed by arylformamidase: H70357_22875.
  3-Hydroxyanthranilate <=> Cinnavalininate. 2 3-Hydroxyanthranilate + 4 Oxygen <=> Cinnavalininate + 2 Superoxide + 2 Hydrogen peroxide + 2 H+ (R02670, EC 1.11.1.6). Catalysed by catalase: H70357_04345.
  Nicotinate D-ribonucleotide <=> Nicotinate. Nicotinate D-ribonucleotide + Diphosphate + ADP + Orthophosphate <=> Nicotinate + 5-Phospho-alpha-D-ribose 1-diphosphate + ATP + H2O + H+ (R01724, EC 6.3.4.21). Catalysed by nicotinate phosphoribosyltransferase: H70357_20720.
  Nicotinate D-ribonucleotide <=> Deamino-NAD+. Deamino-NAD+ + H2O <=> AMP + Nicotinate D-ribonucleotide (R03004, EC 3.6.1.22). Catalysed by NAD+ diphosphatase: H70357_06050.
  Nicotinate D-ribonucleotide <=> Nicotinate D-ribonucleoside. Nicotinate D-ribonucleotide + H2O <=> Nicotinate D-ribonucleoside + Orthophosphate (R03346, EC 3.1.3.5). Catalysed by 5'-nucleotidase: H70357_10430; 2',3'-cyclic-nucleotide 2'-phosphodiesterase / 3'-nucleotidase / 5'-nucleotidase: H70357_09970.
  Nicotinate D-ribonucleoside <=> Nicotinate. Nicotinate D-ribonucleoside + Orthophosphate <=> Nicotinate + alpha-D-Ribose 1-phosphate + H+ (R02295, EC 2.4.2.1). Catalysed by purine-nucleoside phosphorylase: H70357_24335, H70357_24340.
  NAD+ <=> NADP+. ATP + NAD+ <=> ADP + NADP+ (R00104, EC 2.7.1.23). Catalysed by NAD+ kinase: ppnK (H70357_29250).
  NAD+ <=> Nicotinamide. NAD+ + Histone N6-acetyl-L-lysine + H2O <=> Nicotinamide + Histone-L-lysine + O-Acetyl-ADP-ribose + H+ (R10633, EC 2.3.1.286). Catalysed by NAD-dependent protein deacetylase/lipoamidase: H70357_09580.
  NAD+ <=> Nicotinamide. NAD+ + Protein N6-acetyl-L-lysine + H2O <=> Nicotinamide + Protein lysine + O-Acetyl-ADP-ribose + H+ (R10634, EC 2.3.1.286). Catalysed by NAD-dependent protein deacetylase/lipoamidase: H70357_09580.
  dGDP <=> dGTP. dGTP + Pyruvate <=> dGDP + Phosphoenolpyruvate (R01858, EC 2.7.1.40). Catalysed by pyruvate kinase: H70357_11195, H70357_11745.
  dGDP <=> dGMP. ATP + dGMP <=> ADP + dGDP (R02090, EC 2.7.4.8). Catalysed by guanylate kinase: H70357_15020.
  dCDP <=> dCMP. ATP + dCMP <=> ADP + dCDP (R01665, EC 2.7.4.25). Catalysed by CMP/dCMP kinase: H70357_23750.
  4-Methyl-2-oxopentanoate <=> L-Leucine. L-Leucine + H2O + NAD+ <=> 4-Methyl-2-oxopentanoate + Ammonia + NADH + H+ (R01088, EC 1.4.1.9). Catalysed by leucine dehydrogenase: H70357_05240.
  Links Enzyme N6-(lipoyl)lysine + 4-Methyl-2-oxopentanoate and [Dihydrolipoyllysine-residue (2-methylpropanoyl)transferase] S-(3-methylbutanoyl)dihydrolipoyllysine. 4-Methyl-2-oxopentanoate + Enzyme N6-(lipoyl)lysine <=> [Dihydrolipoyllysine-residue (2-methylpropanoyl)transferase] S-(3-methylbutanoyl)dihydrolipoyllysine + CO2 (R01702, EC 1.2.4.4). Catalysed by 2-oxoisovalerate dehydrogenase E1 component subunit alpha: H70357_24420; 2-oxoisovalerate dehydrogenase E1 component subunit beta: H70357_24415.
  1,4-beta-D-Mannan <=> D-Mannose. 1,4-beta-D-Mannan + (n-1) H2O <=> n D-Mannose (R01332, EC 3.2.1.78). Catalysed by mannan endo-1,4-beta-mannosidase: H70357_05395, H70357_25710, H70357_26270.
  L-Alanine <=> Pyruvate. L-Alanine + NAD+ + H2O <=> Pyruvate + Ammonia + NADH + H+ (R00396, EC 1.4.1.1). Catalysed by alanine dehydrogenase: H70357_01310.
  L-Alanine <=> D-Alanine (R00401, EC 5.1.1.1). Catalysed by alanine racemase: H70357_06330.
  2,3-Dihydroxytoluene <=> 2-Hydroxy-6-keto-2,4-heptadienoate. 2,3-Dihydroxytoluene + Oxygen <=> 2-Hydroxy-6-keto-2,4-heptadienoate (R04089, EC 1.13.11.2). Catalysed by catechol 2,3-dioxygenase: H70357_14530.
  Formate <=> Oxalate. Oxalate <=> Formate + CO2 (R00522, EC 4.1.1.2). Catalysed by oxalate decarboxylase: H70357_30925.
  4-Guanidinobutanamide <=> 4-Guanidinobutanoate. 4-Guanidinobutanamide + H2O <=> 4-Guanidinobutanoate + Ammonia (R03180, EC 3.5.1.4). Catalysed by amidase: H70357_04730, H70357_07400, H70357_14290, H70357_19095.
  Indole <=> L-Tryptophan. L-Serine + Indole <=> L-Tryptophan + H2O (R00674, EC 4.2.1.20). Catalysed by tryptophan synthase alpha chain: H70357_23590; tryptophan synthase beta chain: H70357_23595.
  Pyridoxamine phosphate <=> Pyridoxamine. ATP + Pyridoxamine <=> ADP + Pyridoxamine phosphate (R02493, EC 2.7.1.35). Catalysed by pyridoxine kinase: H70357_13925.
  D-Gluconic acid <=> 6-Phospho-D-gluconate. ATP + D-Gluconic acid <=> ADP + 6-Phospho-D-gluconate (R01737, EC 2.7.1.12). Catalysed by gluconokinase: H70357_00780.
  2-Dehydro-3-deoxy-D-gluconate <=> (4S)-4,6-Dihydroxy-2,5-dioxohexanoate. 2-Dehydro-3-deoxy-D-gluconate + NAD+ <=> (4S)-4,6-Dihydroxy-2,5-dioxohexanoate + NADH + H+ (R01542, EC 1.1.1.127). Catalysed by 2-dehydro-3-deoxy-D-gluconate 5-dehydrogenase: H70357_21000.
  O-Phospho-L-serine <=> L-Cysteine. O-Phospho-L-serine + Hydrogen sulfide <=> L-Cysteine + Orthophosphate (R07274, EC 2.5.1.47). Catalysed by cysteine synthase: H70357_00330, H70357_14365, H70357_16245.
  Thymine <=> Thymidine. Thymidine + Orthophosphate <=> Thymine + 2-Deoxy-D-ribose 1-phosphate (R01570, EC 2.4.2.2). Catalysed by pyrimidine-nucleoside phosphorylase: deoA; purine/pyrimidine-nucleoside phosphorylase: H70357_06785.
  Thymidine <=> dTMP. ATP + Thymidine <=> ADP + dTMP (R01567, EC 2.7.1.21). Catalysed by thymidine kinase: H70357_24860.
  dTTP <=> dTMP. dTTP + H2O <=> dTMP + Diphosphate (R11323, EC 3.6.1.-). Catalysed by nucleoside triphosphate pyrophosphatase: H70357_27820.
  Thymidine <=> dTMP. dTMP + H2O <=> Thymidine + Orthophosphate (R01569, EC 3.1.3.5, 3.1.3.89, 3.1.3.-). Catalysed by 5'-nucleotidase: H70357_10430; 2',3'-cyclic-nucleotide 2'-phosphodiesterase / 3'-nucleotidase / 5'-nucleotidase: H70357_09970; 5'-deoxynucleotidase: H70357_11275; pyrimidine 5'-nucleotidase: H70357_07035.
  Allantoate <=> (S)-Ureidoglycine. Allantoate + H2O <=> (S)-Ureidoglycine + Ammonia + CO2 (R02423, EC 3.5.3.9). Catalysed by allantoate deiminase: H70357_07480.
  HCO3- <=> CO2. HCO3- + H+ <=> CO2 + H2O (R10092, EC 4.2.1.1). Catalysed by carbonic anhydrase: H70357_21735; carbonic anhydrase: H70357_08505; carbonic anhydrase: H70357_23555.
  (S)-Ureidoglycine <=> Glycine. (S)-Ureidoglycine + Glyoxylate <=> Glycine + Oxalureate (R10908, EC 2.6.1.112). Catalysed by (S)-ureidoglycine---glyoxylate transaminase: H70357_07485.
  alpha-Maltose 1-phosphate <=> Amylose. alpha-Maltose 1-phosphate + Amylose(n) <=> Orthophosphate + Amylose(n+2) (R09994, EC 2.4.99.16). Catalysed by starch synthase (maltosyl-transferring): H70357_12215.
  Starch <=> Dextrin. Starch <=> Dextrin + Maltose (R02112, EC 3.2.1.1, 3.2.1.133). Catalysed by alpha-amylase: H70357_33470; cyclomaltodextrinase / maltogenic alpha-amylase / neopullulanase: H70357_10235, H70357_17290, H70357_19980, H70357_29280.
  Cyclomaltodextrin <=> Maltodextrin. Cyclomaltodextrin + H2O <=> Maltodextrin (R03122, EC 3.2.1.54). Catalysed by cyclomaltodextrinase / maltogenic alpha-amylase / neopullulanase: H70357_10235, H70357_17290, H70357_19980, H70357_29280.
  Maltodextrin <=> Maltose. Maltodextrin + H2O <=> Maltose (R11262, EC 3.2.1.1, 3.2.1.133). Catalysed by alpha-amylase: H70357_33470; cyclomaltodextrinase / maltogenic alpha-amylase / neopullulanase: H70357_10235, H70357_17290, H70357_19980, H70357_29280.
  Maltose <=> D-Glucose. Maltose + H2O <=> 2 D-Glucose (R00028, EC 3.2.1.20). Catalysed by alpha-glucosidase: H70357_02560.
  Maltose <=> D-Glucose. Maltose + Orthophosphate <=> D-Glucose + beta-D-Glucose 1-phosphate (R01555, EC 2.4.1.8). Catalysed by maltose phosphorylase: H70357_10215, H70357_25270.
  S-Adenosyl-L-homocysteine <=> S-Inosyl-L-homocysteine. S-Adenosyl-L-homocysteine + H2O <=> S-Inosyl-L-homocysteine + Ammonia (R00193, EC 3.5.4.28). Catalysed by 5-methylthioadenosine/S-adenosylhomocysteine deaminase: H70357_23440, H70357_28745.
  4a-Hydroxytetrahydrobiopterin <=> Dihydrobiopterin. 4a-Hydroxytetrahydrobiopterin <=> Dihydrobiopterin + H2O (R04734, EC 4.2.1.96). Catalysed by 4a-hydroxytetrahydrobiopterin dehydratase: H70357_00495.
  Naringenin 7-O-beta-D-glucoside <=> Naringin. Naringin + H2O <=> Naringenin 7-O-beta-D-glucoside + beta-L-Rhamnose (R13064, EC 3.2.1.40). Catalysed by alpha-L-rhamnosidase: H70357_08160, H70357_17305.
  Naringenin <=> Naringenin 7-O-beta-D-glucoside. Naringenin 7-O-beta-D-glucoside + H2O <=> Naringenin + beta-D-Glucose (R13081, EC 3.2.1.21). Catalysed by beta-glucosidase: H70357_01135, H70357_08645, H70357_08785, H70357_15780, H70357_23835, H70357_27955, H70357_30725; beta-glucosidase: H70357_08165, H70357_08230.
  (S)-4-Hydroxymandelonitrile <=> Dhurrin. Dhurrin + H2O <=> (S)-4-Hydroxymandelonitrile + beta-D-Glucose (R10035, EC 3.2.1.21). Catalysed by beta-glucosidase: H70357_01135, H70357_08645, H70357_08785, H70357_15780, H70357_23835, H70357_27955, H70357_30725; beta-glucosidase: H70357_08165, H70357_08230.
  N-Acylsphingosine <=> Glucosylceramide. Glucosylceramide + H2O <=> D-Glucose + N-Acylsphingosine (R01498, EC 3.2.1.45). Catalysed by glucosylceramidase: H70357_02270, H70357_08790, H70357_13460.
  Reduced FMN <=> FMN. Reduced FMN + NADP+ <=> FMN + NADPH + H+ (R05706, EC 1.5.1.38, 1.5.1.39). Catalysed by FMN reductase: H70357_02340; FMN reductase (NADPH): H70357_02010; FMN reductase [NAD(P)H]: H70357_28885.
  Reduced FMN <=> Prenylated FMNH2. Dimethylallyl phosphate + Reduced FMN <=> Prenylated FMNH2 + Orthophosphate (R11225, EC 2.5.1.129). Catalysed by flavin prenyltransferase: H70357_23660.
  L-Ribulose 5-phosphate <=> L-Ribulose. ATP + L-Ribulose <=> ADP + L-Ribulose 5-phosphate (R02439, EC 2.7.1.16). Catalysed by L-ribulokinase: H70357_27025.
  D-Galacturonate <=> D-Galactaro-1,5-lactone. D-Galacturonate + NAD+ <=> D-Galactaro-1,5-lactone + NADH + H+ (R10841, EC 1.1.1.203). Catalysed by uronate dehydrogenase: H70357_14050.
  Propanoate <=> Propanoyl-CoA. ATP + Propanoate + CoA <=> AMP + Diphosphate + Propanoyl-CoA (R00925, EC 6.2.1.1). Catalysed by acetyl-CoA synthetase: H70357_04200, H70357_14840.
  Propanoate <=> Propanoyl phosphate. ATP + Propanoate <=> ADP + Propanoyl phosphate (R01353, EC 2.7.2.1). Catalysed by acetate kinase: H70357_23410.
  D-Tagatose 6-phosphate <=> D-Tagatose 1,6-bisphosphate. D-Tagatose 6-phosphate + ATP <=> D-Tagatose 1,6-bisphosphate + ADP (R03236, EC 2.7.1.11). Catalysed by 6-phosphofructokinase 1: H70357_12845.
  D-Tagatose 6-phosphate <=> D-Tagatose 1,6-bisphosphate. CTP + D-Tagatose 6-phosphate <=> CDP + D-Tagatose 1,6-bisphosphate (R03237, EC 2.7.1.11). Catalysed by 6-phosphofructokinase 1: H70357_12845.
  D-Tagatose 6-phosphate <=> D-Tagatose 1,6-bisphosphate. UTP + D-Tagatose 6-phosphate <=> UDP + D-Tagatose 1,6-bisphosphate (R03238, EC 2.7.1.11). Catalysed by 6-phosphofructokinase 1: H70357_12845.
  D-Tagatose 6-phosphate <=> D-Tagatose 1,6-bisphosphate. ITP + D-Tagatose 6-phosphate <=> IDP + D-Tagatose 1,6-bisphosphate (R03239, EC 2.7.1.11). Catalysed by 6-phosphofructokinase 1: H70357_12845.
  myo-Inositol 4-phosphate <=> myo-Inositol. myo-Inositol 4-phosphate + H2O <=> myo-Inositol + Orthophosphate (R01186, EC 3.1.3.25). Catalysed by myo-inositol-1(or 4)-monophosphatase: H70357_03095.
  Glycerone <=> Glycerol. Glycerol + NAD+ <=> Glycerone + NADH + H+ (R01034, EC 1.1.1.6). Catalysed by glycerol dehydrogenase: gldA (H70357_13145), H70357_34650.
  Agmatine <=> N-Carbamoylputrescine. Agmatine + H2O <=> N-Carbamoylputrescine + Ammonia (R01416, EC 3.5.3.12). Catalysed by agmatine deiminase: H70357_01745.
  N-Carbamoylputrescine <=> Putrescine. N-Carbamoylputrescine + H2O <=> Putrescine + CO2 + Ammonia (R01152, EC 3.5.1.53). Catalysed by N-carbamoylputrescine amidase: H70357_01750.
  4-Aminobutyraldehyde <=> 4-Aminobutanoate. 4-Aminobutyraldehyde + NADP+ + H2O <=> 4-Aminobutanoate + NADPH + H+ (R01986, EC 1.2.1.3). Catalysed by aldehyde dehydrogenase (NAD+): H70357_33630.
  4-Aminobutyraldehyde <=> 4-Aminobutanoate. 4-Aminobutyraldehyde + NAD+ + H2O <=> 4-Aminobutanoate + NADH + H+ (R02549, EC 1.2.1.3). Catalysed by aldehyde dehydrogenase (NAD+): H70357_33630.
  Putrescine <=> N-Acetylputrescine. Acetyl-CoA + Putrescine <=> CoA + N-Acetylputrescine (R01154, EC 2.3.1.57). Catalysed by diamine N-acetyltransferase: H70357_14315, H70357_16025.
  Agmatine <=> N1-[(S)-3-amino-3-carboxypropyl]agmatine. N1-[(S)-3-amino-3-carboxypropyl]agmatine + NADP+ + H2O <=> Agmatine + L-Aspartate 4-semialdehyde + NADPH + H+ (R13291, EC 1.5.1.55). Catalysed by carboxyaminopropylagmatine dehydrogenase: H70357_12350.
  N1-[(S)-3-amino-3-carboxypropyl]agmatine <=> N1-(3-Aminopropyl)agmatine. N1-[(S)-3-amino-3-carboxypropyl]agmatine <=> N1-(3-Aminopropyl)agmatine + CO2 (R13284, EC 4.1.1.127). Catalysed by carboxyaminopropylagmatine decarboxylase: H70357_12355.
  5-Hydroxy-N-formylkynurenine <=> 5-Hydroxykynurenine. 5-Hydroxy-N-formylkynurenine + H2O <=> 5-Hydroxykynurenine + Formate (R04911, EC 3.5.1.9). Catalysed by arylformamidase: H70357_22875.
  3,4-Dihydroxymandelaldehyde <=> 3,4-Dihydroxyphenylethyleneglycol. 3,4-Dihydroxyphenylethyleneglycol + NAD+ <=> 3,4-Dihydroxymandelaldehyde + NADH + H+ (R04880, EC 1.1.1.1). Catalysed by acetaldehyde dehydrogenase / alcohol dehydrogenase: H70357_25225.
  Creatinine <=> Creatine. Creatinine + H2O <=> Creatine (R01884, EC 3.5.2.10). Catalysed by creatinine amidohydrolase: H70357_14690.
  N-Methylhydantoin <=> N-Carbamoylsarcosine. ATP + N-Methylhydantoin + 2 H2O <=> ADP + Orthophosphate + N-Carbamoylsarcosine (R03187, EC 3.5.2.14). Catalysed by N-methylhydantoinase A: H70357_17885; N-methylhydantoinase B: H70357_17890.
  3'-Phosphoadenylyl sulfate <=> Adenylyl sulfate. 3'-Phosphoadenylyl sulfate + H2O <=> Adenylyl sulfate + Orthophosphate (R00508, EC 3.1.3.7). Catalysed by bifunctional oligoribonuclease and PAP phosphatase NrnA: H70357_21295.
  D-Galactose <=> D-Tagatose (R13545, EC 5.3.1.4). Catalysed by L-arabinose isomerase: H70357_27020.
  Arabinan <=> L-Arabinose. Arabinan + H2O <=> Arabinan + L-Arabinose (R01762, EC 3.2.1.55). Catalysed by alpha-L-arabinofuranosidase: H70357_08960, H70357_08980, H70357_09835, H70357_14010, H70357_29465; arabinoxylan arabinofuranohydrolase: H70357_13605.
  Lactose <=> alpha-D-Glucose + D-Galactose. Lactose + H2O <=> alpha-D-Glucose + D-Galactose (R01678, EC 3.2.1.23). Catalysed by beta-galactosidase: H70357_08215, H70357_09290, H70357_13430, H70357_17230, H70357_18015, H70357_25955, H70357_30975.
  Raffinose <=> Sucrose. Raffinose + H2O <=> D-Galactose + Sucrose (R01103, EC 3.2.1.22). Catalysed by alpha-galactosidase: H70357_19280; alpha-galactosidase: H70357_04460, H70357_08445, H70357_10880, H70357_14330, H70357_14455, H70357_20925, H70357_29805.
  Raffinose <=> Melibiose. Raffinose + H2O <=> Melibiose + D-Fructose (R02410, EC 3.2.1.26). Catalysed by beta-fructofuranosidase: H70357_09210.
  Melibiose <=> D-Glucose. Melibiose + H2O <=> D-Galactose + D-Glucose (R01101, EC 3.2.1.22). Catalysed by alpha-galactosidase: H70357_19280; alpha-galactosidase: H70357_04460, H70357_08445, H70357_10880, H70357_14330, H70357_14455, H70357_20925, H70357_29805.
  Stachyose <=> D-Gal alpha 1->6D-Gal alpha 1->6D-Glucose. Stachyose + H2O <=> D-Gal alpha 1->6D-Gal alpha 1->6D-Glucose + D-Fructose (R03635, EC 3.2.1.26). Catalysed by beta-fructofuranosidase: H70357_09210.
  D-Gal alpha 1->6D-Gal alpha 1->6D-Glucose <=> D-Galactose. D-Gal alpha 1->6D-Gal alpha 1->6D-Glucose + H2O <=> D-Galactose + Melibiose (R05549, EC 3.2.1.22). Catalysed by alpha-galactosidase: H70357_19280; alpha-galactosidase: H70357_04460, H70357_08445, H70357_10880, H70357_14330, H70357_14455, H70357_20925, H70357_29805.
  Raffinose <=> Stachyose. Stachyose + H2O <=> Raffinose + D-Galactose (R03634, EC 3.2.1.22). Catalysed by alpha-galactosidase: H70357_19280; alpha-galactosidase: H70357_04460, H70357_08445, H70357_10880, H70357_14330, H70357_14455, H70357_20925, H70357_29805.
  sn-Glycerol 3-phosphate <=> Glycerone phosphate. sn-Glycerol 3-phosphate + NAD+ <=> Glycerone phosphate + NADH + H+ (R00842, EC 1.1.1.94). Catalysed by glycerol-3-phosphate dehydrogenase (NAD(P)+): gpsA (H70357_23725).
  sn-Glycerol 3-phosphate <=> Glycerone phosphate. sn-Glycerol 3-phosphate + NADP+ <=> Glycerone phosphate + NADPH + H+ (R00844, EC 1.1.1.94). Catalysed by glycerol-3-phosphate dehydrogenase (NAD(P)+): gpsA.
  sn-Glycerol 3-phosphate <=> Glycerol. ATP + Glycerol <=> ADP + sn-Glycerol 3-phosphate (R00847, EC 2.7.1.30). Catalysed by glycerol kinase: H70357_26155.
  sn-Glycerol 3-phosphate <=> 1-Acyl-sn-glycerol 3-phosphate. Acyl phosphate + sn-Glycerol 3-phosphate <=> 1-Acyl-sn-glycerol 3-phosphate + Orthophosphate (R12241, EC 2.3.1.275). Catalysed by acyl phosphate:glycerol-3-phosphate acyltransferase: H70357_12110, H70357_23730.
  1,2-Diacyl-sn-glycerol <=> Phosphatidate. ATP + 1,2-Diacyl-sn-glycerol <=> ADP + Phosphatidate (R02240, EC 2.7.1.107). Catalysed by diacylglycerol kinase (ATP): H70357_03480.
  1,2-Diacyl-sn-glycerol <=> 3-D-Glucosyl-1,2-diacylglycerol. UDP-glucose + 1,2-Diacyl-sn-glycerol <=> UDP + 3-D-Glucosyl-1,2-diacylglycerol (R02689, EC 2.4.1.315). Catalysed by processive 1,2-diacylglycerol beta-glucosyltransferase: H70357_05655, H70357_07155.
  3-D-Glucosyl-1,2-diacylglycerol <=> Diglucosyldiacylglycerol. 3-D-Glucosyl-1,2-diacylglycerol + UDP-glucose <=> Diglucosyldiacylglycerol + UDP (R04377, EC 2.4.1.315). Catalysed by processive 1,2-diacylglycerol beta-glucosyltransferase: H70357_05655, H70357_07155.
  N-Acetyl-D-glucosamine 6-phosphate <=> D-Glucosamine 6-phosphate. N-Acetyl-D-glucosamine 6-phosphate + H2O <=> D-Glucosamine 6-phosphate + Acetate (R02059, EC 3.5.1.25). Catalysed by N-acetylglucosamine-6-phosphate deacetylase: H70357_28640.
  N-Acetyl-D-glucosamine 6-phosphate <=> N-Acetyl-D-mannosamine 6-phosphate (R02087, EC 5.1.3.9). Catalysed by N-acylglucosamine-6-phosphate 2-epimerase: H70357_28410.
  N-Acetyl-D-glucosamine 6-phosphate <=> N-Acetylmuramic acid 6-phosphate. (R)-Lactate + N-Acetyl-D-glucosamine 6-phosphate <=> N-Acetylmuramic acid 6-phosphate + H2O (R08555, EC 4.2.1.126). Catalysed by N-acetylmuramic acid 6-phosphate etherase: murQ (H70357_28255).
  Phytic acid <=> D-myo-Inositol 1,2,4,5,6-pentakisphosphate. Phytic acid + H2O <=> D-myo-Inositol 1,2,4,5,6-pentakisphosphate + Orthophosphate (R03371, EC 3.1.3.8). Catalysed by 3-phytase: H70357_34680.
  Lactosylceramide <=> Globotriaosylceramide. H2O + Globotriaosylceramide <=> D-Galactose + Lactosylceramide (R05961, EC 3.2.1.22). Catalysed by alpha-galactosidase: H70357_19280; alpha-galactosidase: H70357_04460, H70357_08445, H70357_10880, H70357_14330, H70357_14455, H70357_20925, H70357_29805.
  5-Dehydro-4-deoxy-D-glucuronate <=> (4S)-4,6-Dihydroxy-2,5-dioxohexanoate (R04383, EC 5.3.1.17). Catalysed by 4-deoxy-L-threo-5-hexosulose-uronate ketol-isomerase: H70357_20990.
  4-Deoxy-L-threo-hex-4-enopyranuronate <=> 5-Dehydro-4-deoxy-D-glucuronate (R13196, EC 4.2.99.25). Catalysed by unsaturated pyranuronate lyase: H70357_33725.
  CDP-diacylglycerol <=> Phosphatidylglycerophosphate. CDP-diacylglycerol + sn-Glycerol 3-phosphate <=> CMP + Phosphatidylglycerophosphate (R01801, EC 2.7.8.5). Catalysed by CDP-diacylglycerol---glycerol-3-phosphate 3-phosphatidyltransferase: H70357_14115, H70357_21150.
  Phosphatidylglycerophosphate <=> Phosphatidylglycerol. Phosphatidylglycerophosphate + H2O <=> Phosphatidylglycerol + Orthophosphate (R02029, EC 3.1.3.27). Catalysed by phosphatidylglycerophosphatase: H70357_08905.
